Lipopolysaccharide biosynthesis in Bifidobacterium longum subsp longum 1 6B
Subsystem of AGORA2 Bifidobacterium longum subsp longum 1 6B, a genome-scale metabolic model of Bifidobacterium longum subsp longum 1 6B, version 2.01. It holds 3 reactions and 7 genes.

1. Glucosyltransferase IV, reversible, EC 2.4.1.-
   phosphate + Sucrose ⇌ D-Fructose + D-Glucose 1-phosphate  (cytosol)
   Genes: WP_007055533.1 or HMPREF1313_RS07350 or HMPREF1313_RS07815

2. 3-deoxy-manno-octulosonate cytidylyltransferase, EC 2.7.7.38
   CTP + 3-Deoxy-D-manno-2-octulosonate → CMP-3-deoxy-D-manno-octulosonate + Diphosphate  (cytosol)
   Genes: WP_007052757.1 or HMPREF1313_RS03825

3. dTDP-4-dehydrorhamnose reductase, reversible, EC 1.1.1.133
   dTDP-4-dehydro-6-deoxy-L-mannose(2-) + H+ + NADPH ⇌ dTDP-L-rhamnose + NADP+  (cytosol)
   Genes: (WP_007056150.1 or HMPREF1313_RS03245) or (HMPREF1313_RS03245 or WP_007056150.1)

Genes: WP_007055533.1, HMPREF1313_RS07350, HMPREF1313_RS07815, WP_007052757.1, HMPREF1313_RS03825, WP_007056150.1, HMPREF1313_RS03245